One subsystem of blankName (saracardoso/Metabolic_Models), a genome-scale metabolic model of Homo sapiens: 94 reactions and 109 genes.

1. MAR00448, EC 2.7.1.30
   ATP + glycerol → ADP + H+ + sn-glycerol-3-phosphate  (mitochondria)
   Genes: GK5 or GK2 or GK or GK3
   Evidence: PMID 6316940

2. MAR00579, EC 2.3.1.15
   sn-glycerol-3-phosphate + acyl-CoA pool → CoA + 1-acylglycerol-3P pool  (mitochondria)
   Genes: GPAM or GPAT3 or GPAT4 or GPAT2
   Evidence: PMID 12573444, 17170135, 17389595

3. MAR00580, EC 2.3.1.51
   1-acylglycerol-3P pool + acyl-CoA pool → CoA + phosphatidate-CL pool  (mitochondria)
   Genes: ABHD5 or AGPAT4 or MBOAT2 or AGPAT5 or AGPAT3 or AGPAT2 or MBOAT1 or LCLAT1 or AGPAT1
   Evidence: PMID 16620771

4. MAR00581, EC 2.7.7.41
   CTP + H+ + phosphatidate-CL pool → CDP-diacylglycerol-CL pool + PPi  (mitochondria)
   Genes: CDS2 or CDS1
   Evidence: PMID 1330695, 9115637

5. MAR00582, EC 2.7.8.5
   CDP-diacylglycerol-CL pool + sn-glycerol-3-phosphate → CMP + H+ + PGP-CL pool  (mitochondria)
   Genes: PGS1
   Evidence: PMID 10799718, 12531542, 566612

6. MAR00584, EC 3.1.3.27
   H2O + PGP-CL pool → PG-CL pool + Pi  (mitochondria)
   Evidence: PMID 10799718, 12531542, 566612

7. MAR00586, EC 2.7.8.-
   CDP-diacylglycerol-CL pool + PG-CL pool → CL pool + CMP + H+  (mitochondria)
   Genes: CRLS1
   Evidence: PMID 10799718, 12531542, 1550861, 566612, 7833797

8. MAR00481, EC 1.1.1.8
   DHAP + H+ + NADH → NAD+ + sn-glycerol-3-phosphate  (peroxisome)
   Genes: GPD1L or GPD1
   Evidence: PMID 17045662, 7772607 Closed in the default model.

9. MAR00589, EC 2.3.1.51
   1-acylglycerol-3P pool + acyl-CoA pool → CoA + phosphatidate-LD-PC pool  (cytosol)
   Genes: ABHD5 or AGPAT4 or MBOAT2 or AGPAT5 or AGPAT3 or AGPAT2 or MBOAT1 or LCLAT1 or AGPAT1
   Evidence: PMID 16620771 Closed in the default model.

10. MAR00597, EC 3.1.3.4
   H2O + phosphatidate-LD-PC pool → 1,2-diacylglycerol-LD-PC pool + Pi  (cytosol)
   Genes: PLPP1 or LPIN2 or PLPPR2 or PLPPR4 or PLPPR3 or LPIN3 or LPIN1 or PLPP2 or PLPP5 or PLPP3 or PLPP4
   Evidence: PMID 8403799, 9370313 Closed in the default model.

11. MAR00625, EC 2.7.8.2
   1,2-diacylglycerol-LD-PC pool + CDP-choline → CMP + H+ + PC-LD pool  (cytosol)
   Genes: CHPT1 or CEPT1
   Evidence: PMID 3029085, 6295501

12. MAR00623, EC 2.7.8.29
   PC-LD pool + serine → choline + PS-LD pool  (cytosol)
   Genes: PTDSS1
   Evidence: PMID 10718344, 10600531

13. MAR00636, EC 2.7.1.32
   ATP + choline → ADP + H+ + phosphocholine  (cytosol)
   Genes: CHKB or CHKA
   Evidence: PMID 11964179, 1618328, 199433, 9370318

14. MAR00638, EC 2.7.7.15
   CTP + H+ + phosphocholine → CDP-choline + PPi  (cytosol)
   Genes: PCYT1B or PCYT1A
   Evidence: PMID 10480912, 2557076, 8385107, 9593753

15. MAR00468, EC 2.7.8.2
   1,2-diacylglycerol-bile-PC pool + CDP-choline → bile-PC pool + CMP + H+  (cytosol)
   Genes: CHPT1 or CEPT1
   Evidence: PMID 3029085, 6295501

16. MAR08424, EC 3.1.3.75
   H2O + phosphocholine → choline + Pi  (cytosol)
   Genes: PHOSPHO1 Closed in the default model.

17. MAR00640, EC 2.3.1.6
   acetyl-CoA + choline → acetylcholine + CoA  (cytosol)
   Genes: CHAT Closed in the default model.

18. MAR00641, EC 3.1.1.7, 3.1.1.8
   acetylcholine + H2O → acetate + choline + H+  (cytosol)
   Genes: ACHE or BCHE Closed in the default model.

19. MAR00627, EC 4.1.1.65
   H+ + PS-LD pool → CO2 + PE-LD pool  (cytosol)
   Genes: PISD

20. MAR00622, EC 2.7.8.29
   PE-LD pool + serine → ethanolamine + PS-LD pool  (cytosol)
   Genes: PTDSS2
   Evidence: PMID 15052332

21. MAR00647, EC 4.3.1.7
   ethanolamine → acetaldehyde + H+ + NH3  (cytosol) Closed in the default model.

22. MAR00648, EC 2.7.1.82
   ATP + ethanolamine → ADP + ethanolamine-phosphate + H+  (cytosol)
   Genes: CHKB or CHKA or ETNK1 or ETNK2
   Evidence: PMID 216713, 9370318 Closed in the default model.

23. MAR00649, EC 3.1.3.75
   ethanolamine-phosphate + H2O → ethanolamine + Pi  (cytosol)
   Genes: PHOSPHO1
   Evidence: PMID 14983068 Closed in the default model.

24. MAR00651, EC 2.7.7.14
   CTP + ethanolamine-phosphate + H+ → CDP-ethanolamine + PPi  (cytosol)
   Genes: PCYT2
   Evidence: PMID 8385107

25. MAR00614, EC 2.7.8.1
   1,2-diacylglycerol-LD-PE pool + CDP-ethanolamine → CMP + H+ + PE-LD pool  (cytosol)
   Genes: CEPT1 or SELENOI
   Evidence: PMID 17132865

26. MAR00642, EC 3.1.4.4
   H2O + PE-LD pool → ethanolamine + H+ + phosphatidate-LD-PE pool  (cytosol)
   Genes: PLD1 or PLD3 or PLD2 or PLD4
   Evidence: PMID 1869526 Closed in the default model.

27. MAR00598, EC 3.1.3.4
   H2O + phosphatidate-LD-PE pool → 1,2-diacylglycerol-LD-PE pool + Pi  (cytosol)
   Genes: PLPP1 or LPIN2 or PLPPR2 or PLPPR4 or PLPPR3 or LPIN3 or LPIN1 or PLPP2 or PLPP5 or PLPP3 or PLPP4
   Evidence: PMID 8403799, 9370313

28. MAR00643, EC 3.1.1.4
   H2O + PE-LD pool → 1-acyl-PE pool + H+ + fatty acid pool  (cytosol)
   Genes: PLA2G10 or PLA2G3 or PLA2G4C or PLA2G4A or PLA2G2D or PLA2G12A or PLA2G5 or PLA2G12B or PLA2G2F or PLA2G4D or PLB1 or PLA2G4F or JMJD7-PLA2G4B or PLA2G1B or PLAAT3 or PLA2G6 or PLA2G2C or PLA2G4E or PLA2G2A or PLA2G2E or PLA2G4B

29. MAR00644, EC 2.3.1.23
   1-acyl-PE pool + acyl-CoA pool → CoA + PE-LD pool  (cytosol)
   Genes: LPCAT2 or LPCAT3 or LPCAT1 or LPCAT4 Closed in the default model.

30. MAR00653, EC 2.1.1.17
   PE-LD pool + SAM → H+ + PE-NME-LD pool + SAH  (cytosol)
   Genes: PEMT

31. MAR00654, EC 2.1.1.17
   PE-NME-LD pool + SAM → H+ + PPE-NME2-LD pool + SAH  (cytosol)
   Genes: PEMT
   Evidence: PMID 12431977

32. MAR00657, EC 2.1.1.17
   PPE-NME2-LD pool + SAM → H+ + PC-LD pool + SAH  (cytosol)
   Genes: PEMT
   Evidence: PMID 12431977

33. MAR00629, EC 3.1.4.4
   H2O + PC-LD pool → choline + H+ + phosphatidate-LD-PC pool  (cytosol)
   Genes: PLD1 or PLD3 or PLD2 or PLD4 or PLD6
   Evidence: PMID 10425394, 10818442, 1869526 Closed in the default model.

34. MAR00630, EC 3.1.1.4
   H2O + PC-LD pool → 2-lysolecithin pool + H+ + fatty acid pool  (cytosol)
   Genes: PLA2G10 or PLA2G3 or PLA2G4C or PLA2G4A or PLA2G2D or PLA2G12A or PLA2G5 or PLA2G12B or PLA2G2F or PLA2G4D or PLB1 or PLA2G4F or JMJD7-PLA2G4B or PLA2G1B or PLAAT3 or PLA2G6 or PLA2G2C or PLA2G4E or PLA2G2A or PLA2G2E or PLA2G4B
   Evidence: PMID 11275266, 14744027, 7356635 Closed in the default model.

35. MAR00632, EC 2.3.1.23
   2-lysolecithin pool + acyl-CoA pool → CoA + PC-LD pool  (cytosol)
   Genes: LPCAT2 or LPCAT3 or LPCAT1 or LPCAT4

36. MAR00634, EC 2.3.1.43
   cholesterol + PC-LD pool → 2-lysolecithin pool + cholesterol-ester pool  (cytosol)
   Genes: LCAT
   Evidence: PMID 4335615, 4340992, 9829992

37. MAR00633, EC 3.1.1.5
   2-lysolecithin pool + H2O → H+ + sn-glycerol-3-PC + fatty acid pool  (cytosol)
   Genes: LYPLA2 or PNPLA6 or PLA2G15 or LGALS13 or CLC or PLA2G4A or LYPLA1 or PNPLA7 or PNPLA8 or PLB1 or ASPG or CLCF1 Closed in the default model.

38. MAR00635, EC 3.1.4.2
   H2O + sn-glycerol-3-PC → choline + H+ + sn-glycerol-3-phosphate  (cytosol)
   Genes: GPCPD1

39. MAR00483, EC 1.1.5.3
   sn-glycerol-3-phosphate [cytosol] + ubiquinone [mitochondria] → DHAP [cytosol] + ubiquinol [mitochondria]
   Genes: GPD2
   Evidence: PMID 11955283, 2115809, 2923620, 3338458, 340460, 8401296, 8549872, 8579375, 9171333, 9244403, 9559543

40. MAR00478, EC 1.1.1.94
   DHAP + H+ + NADPH → NADP+ + sn-glycerol-3-phosphate  (cytosol)
   Genes: GPD1
   Evidence: PMID 16460752

41. MAR00482, EC 1.1.5.3
   FAD + sn-glycerol-3-phosphate → DHAP + FADH2  (cytosol)
   Genes: GPD2

42. MAR00479, EC 1.1.1.8
   DHAP + H+ + NADH → NAD+ + sn-glycerol-3-phosphate  (cytosol)
   Genes: GPD1L or GPD1
   Evidence: PMID 17045662, 7772607 Closed in the default model.

43. Phosphatidyl-CMP: Glycerophosphate Phosphatidyltransferase, EC 2.7.8.11
   sn-glycerol-3-phosphate + CDP-diacylglycerol-CL pool → CMP + H+ + PGP-CL pool  (cytosol)
   Genes: PGS1
   Evidence: PMID 10799718

44. Phosphatidylglycerol Phosphate Phosphatase (Homo Sapiens), EC 3.1.3.27
   H2O + PGP-CL pool → Pi + PG-CL pool  (cytosol)
   Genes: PTPMT1
   Evidence: PMID 10799718

45. Cardiolipin Synthase (Homo Sapiens), EC 2.3.1.21
   PG-CL pool + CDP-diacylglycerol-CL pool → CL pool + CMP + H+  (cytosol)
   Genes: CRLS1
   Evidence: PMID 10799718

46. MAR09805, EC 3.1.4.38
   H2O + sn-glycerol-3-PC → glycerol + H+ + phosphocholine  (cytosol)
   Genes: ENPP6 Closed in the default model.

47. MAR00450, EC 2.7.1.30
   ATP + glycerol → ADP + H+ + sn-glycerol-3-phosphate  (cytosol)
   Genes: GK5 or GK2 or GK or GK3
   Evidence: PMID 15845384, 6316940

48. Glycerophosphocholine Phosphodiesterase, EC 3.1.4.2
   H2O + sn-glycerol-3-PC → choline + H+ + Glycerol 2-Phosphate  (cytosol)
   Genes: GPCPD1
   Evidence: PMID 182119, 3829393

49. MAR07597
   alkyl-glycerone-3-phosphate + 2 H+ + NADPH + fatty acid pool → 2-acyl-1-alkyl-sn-glycero-3-phosphate + H2O + NADP+  (cytosol)

50. MAR00645, EC 3.1.1.5
   1-acyl-PE pool + H2O → H+ + sn-glycerol-3-PE + fatty acid pool  (cytosol)
   Genes: LYPLA2 or PNPLA6 or PLA2G15 or LGALS13 or CLC or PLA2G4A or LYPLA1 or PNPLA7 or PNPLA8 or PLB1 or ASPG or CLCF1

51. MAR00646, EC 3.1.4.2
   H2O + sn-glycerol-3-PE → ethanolamine + H+ + sn-glycerol-3-phosphate  (cytosol)
   Genes: GPCPD1

52. MAR00615, EC 2.7.8.1
   1,2-diacylglycerol-LD-PS pool + CDP-ethanolamine → CMP + H+ + PE-PS-LD pool  (cytosol)
   Genes: CEPT1 or SELENOI
   Evidence: PMID 17132865

53. MAR00616, EC 4.1.1.65
   CO2 + PE-PS-LD pool → H+ + PS-LD pool  (cytosol)
   Genes: PISD
   Evidence: PMID 15052332, 6859873, 9211308

54. MAR00660, EC 3.1.4.4
   H2O + PS-LD pool → H+ + phosphatidate-LD-PS pool + serine  (cytosol)
   Genes: PLD1 or PLD3 or PLD2 or PLD4
   Evidence: PMID 11182251

55. MAR00599, EC 3.1.3.4
   H2O + phosphatidate-LD-PS pool → 1,2-diacylglycerol-LD-PS pool + Pi  (cytosol)
   Genes: PLPP1 or LPIN2 or PLPPR2 or PLPPR4 or PLPPR3 or LPIN3 or LPIN1 or PLPP2 or PLPP5 or PLPP3 or PLPP4
   Evidence: PMID 8403799, 9370313

56. MAR04627, EC 2.1.1.103
   ethanolamine-phosphate + SAM → H+ + N-methylethanolamine-phosphate + SAH  (cytosol)
   Genes: CYP27A1
   Evidence: PMID 2403362 Closed in the default model.

57. MAR04838, EC 2.1.1.103
   N-methylethanolamine-phosphate + SAM → 2 H+ + phosphodimethylethanolamine + SAH  (cytosol)
   Genes: CYP27A1
   Evidence: PMID 2403362 Closed in the default model.

58. MAR04839, EC 2.1.1.103
   phosphodimethylethanolamine + SAM → phosphocholine + SAH  (cytosol)
   Genes: CYP27A1
   Evidence: PMID 2403362 Closed in the default model.

59. MAR00590, EC 2.3.1.51
   1-acylglycerol-3P pool + acyl-CoA pool → CoA + phosphatidate-LD-PE pool  (cytosol)
   Genes: ABHD5 or AGPAT4 or MBOAT2 or AGPAT5 or AGPAT3 or AGPAT2 or MBOAT1 or LCLAT1 or AGPAT1
   Evidence: PMID 16620771 Closed in the default model.

60. MAR00591, EC 2.3.1.51
   1-acylglycerol-3P pool + acyl-CoA pool → CoA + phosphatidate-LD-PS pool  (cytosol)
   Genes: ABHD5 or AGPAT4 or MBOAT2 or AGPAT5 or AGPAT3 or AGPAT2 or MBOAT1 or LCLAT1 or AGPAT1
   Evidence: PMID 16620771

61. MAR00592, EC 2.3.1.51
   1-acylglycerol-3P pool + acyl-CoA pool → CoA + phosphatidate-LD-PI pool  (cytosol)
   Genes: ABHD5 or AGPAT4 or MBOAT2 or AGPAT5 or AGPAT3 or AGPAT2 or MBOAT1 or LCLAT1 or AGPAT1
   Evidence: PMID 16620771 Closed in the default model.

62. MAR00600, EC 3.1.3.4
   H2O + phosphatidate-LD-PI pool → 1,2-diacylglycerol-LD-PI pool + Pi  (cytosol)
   Genes: PLPP1 or LPIN2 or PLPPR2 or PLPPR4 or PLPPR3 or LPIN3 or LPIN1 or PLPP2 or PLPP5 or PLPP3 or PLPP4
   Evidence: PMID 8403799, 9370313 Closed in the default model.

63. Phosphatidate Cytidylyltransferase, EC 2.7.7.41
   CTP + H+ + phosphatidate-LD-PI pool → CDP-diacylglycerol-LD-PI pool + PPi  (cytosol)
   Genes: CDS2 or CDS1

64. MAR00607, EC 2.7.7.41
   CDP-diacylglycerol-LD-PI pool + PPi → CTP + H+ + phosphatidate-LD-PI pool  (cytosol)
   Genes: CDS2 or CDS1
   Evidence: PMID 1330695, 9370329 Closed in the default model.

65. MAR00610, EC 2.7.8.11
   CDP-diacylglycerol-LD-PI pool + inositol → CMP + H+ + PI pool  (cytosol)
   Genes: CDIPT
   Evidence: PMID 9370331

66. MAR00593, EC 2.3.1.51
   1-acylglycerol-3P pool + acyl-CoA pool → CoA + phosphatidate-LD-SM pool  (cytosol)
   Genes: ABHD5 or AGPAT4 or MBOAT2 or AGPAT5 or AGPAT3 or AGPAT2 or MBOAT1 or LCLAT1 or AGPAT1
   Evidence: PMID 16620771

67. MAR00601, EC 3.1.3.4
   H2O + phosphatidate-LD-SM pool → 1,2-diacylglycerol-LD-SM pool + Pi  (cytosol)
   Genes: PLPP1 or LPIN2 or PLPPR2 or PLPPR4 or PLPPR3 or LPIN3 or LPIN1 or PLPP2 or PLPP5 or PLPP3 or PLPP4
   Evidence: PMID 8403799, 9370313

68. MAR00594, EC 2.3.1.51
   1-acylglycerol-3P-bile-PC pool + acyl-CoA-bile-PC pool → CoA + phosphatidate-bile-PC pool  (cytosol)
   Genes: ABHD5 or AGPAT4 or MBOAT2 or AGPAT5 or AGPAT3 or AGPAT2 or MBOAT1 or LCLAT1 or AGPAT1
   Evidence: PMID 16620771

69. MAR00602, EC 3.1.3.4
   H2O + phosphatidate-bile-PC pool → 1,2-diacylglycerol-bile-PC pool + Pi  (cytosol)
   Genes: PLPP1 or LPIN2 or PLPPR2 or PLPPR4 or PLPPR3 or LPIN3 or LPIN1 or PLPP2 or PLPP5 or PLPP3 or PLPP4
   Evidence: PMID 15258914, 17463059

70. MAR00613, EC 2.7.8.11
   CDP-diacylglycerol-LD-PI pool + inositol → CMP + H+ + PI pool  (endoplasmic reticulum)
   Genes: CDIPT
   Evidence: PMID 9370331

71. MAR07591, EC 1.1.1.2
   NADP+ + 1-acylglycerol-3P pool ⇌ acylglycerone-phosphate + H+ + NADPH  (cytosol)
   Genes: AKR1A1
   Evidence: PMID 7669785

72. MAR07594, EC 2.5.1.26
   acylglycerone-phosphate + Hydroxy Alkyl Chain → alkyl-glycerone-3-phosphate + H+ + fatty acid pool  (peroxisome)
   Genes: AGPS

73. MAR07612, EC 3.1.1.47
   2-acetyl-1-alkyl-sn-glycero-3-phosphocholine + H2O → 1-organyl-2-lyso-sn-glycero-3-phosphocholine + acetate + H+  (extracellular)
   Genes: PLA2G7 Closed in the default model.

74. MAR07755, EC 2.7.1.29
   ATP + glycerone → ADP + DHAP + H+  (extracellular)
   Genes: TKFC

75. MAR08362, EC 2.3.1.6
   acetylcholine + CoA → acetyl-CoA + choline  (nucleus)
   Genes: CHAT Closed in the default model.

76. MAR08421, EC 3.1.1.7, 3.1.1.8
   acetylcholine + H2O → acetate + choline + H+  (extracellular)
   Genes: ACHE or BCHE Closed in the default model.

77. MAR08519, EC 3.1.1.47
   2-acetyl-1-alkyl-sn-glycero-3-phosphocholine + H2O → 1-alkyl-2-lysoglycerol-3-phosphocholine + acetate + H+  (extracellular)
   Genes: PLA2G7 Closed in the default model.

78. MAR08522
   1-radyl-2-acyl-sn-glycero-3-phosphocholine + H2O → 1-alkyl-2-lysoglycerol-3-phosphocholine + H+ + fatty acid pool  (cytosol)

79. MAR08521
   1-alkyl-2-lysoglycerol-3-phosphocholine + acetyl-CoA → 2-acetyl-1-alkyl-sn-glycero-3-phosphocholine + CoA  (cytosol)
   Genes: LPCAT2 or LPCAT1 or LPCAT4 Closed in the default model.

80. MAR07611, EC 3.1.1.47
   2-acetyl-1-alkyl-sn-glycero-3-phosphocholine + H2O → 1-organyl-2-lyso-sn-glycero-3-phosphocholine + acetate + H+  (cytosol)
   Genes: PAFAH1B1 or PAFAH1B3 or PAFAH2 or ASPG or PAFAH1B2 Closed in the default model.

81. MAR07613, EC 2.3.1.67
   1-organyl-2-lyso-sn-glycero-3-phosphocholine + acetyl-CoA → 2-acetyl-1-alkyl-sn-glycero-3-phosphocholine + CoA  (cytosol)
   Genes: LPCAT2 or LPCAT1 Closed in the default model.

82. MAR08518, EC 3.1.1.47
   2-acetyl-1-alkyl-sn-glycero-3-phosphocholine + H2O → 1-alkyl-2-lysoglycerol-3-phosphocholine + acetate + H+  (cytosol)
   Genes: PAFAH1B1 or PAFAH1B3 or PAFAH2 or ASPG or PAFAH1B2 Closed in the default model.

83. RE3378C, EC 1.14.14.1
   1-alkyl-2-lysoglycerol-3-phosphocholine + H2O → choline + H+ + 1-Alkyl-Sn-Glycerol 3-Phosphate  (cytosol) Closed in the default model.

84. RE3039C
   acetyl-CoA + 1-Alkyl-Sn-Glycerol 3-Phosphate ⇌ CoA + 1-Alkyl-2-Acetyl-Sn-Glycerol 3-Phosphate  (cytosol)

85. Alkylacetylglycerophosphatase, EC 3.1.3.59
   H2O + 1-Alkyl-2-Acetyl-Sn-Glycerol 3-Phosphate ⇌ 1-alkyl-2-acetyl-sn-glycerol + Pi  (cytosol)
   Evidence: PMID 8786821

86. MAR08523, EC 3.1.4.4
   H2O + PC-LD pool → choline + H+ + phosphatidate-LD-PC pool  (Golgi apparatus)
   Genes: PLD1 or PLD3 or PLD2 or PLD4 Closed in the default model.

87. Phosphatidate Cytidylyltransferase, EC 2.7.7.41
   CTP + H+ + phosphatidate-LD-PI pool → PPi + CDP-diacylglycerol-LD-PI pool  (mitochondria)
   Genes: CDS2 or CDS1 Closed in the default model.

88. Diacylglycerol Phosphate Kinase (Homo Sapiens), EC 2.7.1.107
   1,2-diacylglycerol-LD-TAG pool + ATP ⇌ ADP + H+ + phosphatidate-LD-TAG pool  (nucleus)
   Genes: DGKZ or DGKI

89. Phosphatidylethanolamine N-Methyltransferase, EC 2.1.1.17
   PE-LD pool + 3 SAM → 3 H+ + PC-LD pool + 3 SAH  (endoplasmic reticulum)
   Genes: PEMT
   Evidence: PMID 9989271

90. MAR08525, EC 3.1.4.4
   H2O + PC-LD pool → choline + H+ + phosphatidate-LD-PC pool  (endoplasmic reticulum)
   Genes: PLD1 or PLD3 or PLD2 or PLD4 Closed in the default model.

91. Phosphatidylserine Decarboxylase, EC 4.1.1.65
   H+ + PS-LD pool → CO2 + PE-LD pool  (mitochondria)
   Genes: PISD
   Evidence: PMID 15052331, 9370338

92. Phosphatidylethanolamine N-Methyltransferase, EC 2.1.1.17
   PE-LD pool + 3 SAM → 3 H+ + 3 SAH + PC-LD pool  (mitochondria)
   Genes: PEMT
   Evidence: PMID 9989271

93. Choline Phosphatase, EC 3.1.4.4
   H2O + PC-LD pool → choline + H+ + phosphatidate-LD-PC pool  (mitochondria)
   Genes: PLD1
   Evidence: PMID 11481335, 8530346 Closed in the default model.

94. Alcohol Dehydrogenase (NADP+), EC 1.1.1.2
   alkyl-glycerone-3-phosphate + H+ + NADPH → NADP+ + 1-Alkyl-Sn-Glycerol 3-Phosphate  (cytosol)
   Genes: AKR1A1
   Evidence: PMID 3615425

Genes: GK5, GK2, GK, GK3, CHPT1, CEPT1, GPD1, GPD1L, GPD2, GPAM, GPAT3, GPAT4, GPAT2, ABHD5, AGPAT4, MBOAT2, AGPAT5, AGPAT3, AGPAT2, MBOAT1, LCLAT1, AGPAT1, CDS2, CDS1, PGS1, CRLS1, PLPP1, LPIN2, PLPPR2, PLPPR4, PLPPR3, LPIN3, LPIN1, PLPP2, PLPP5, PLPP3, PLPP4, CDIPT, SELENOI, PISD, PTDSS2, PTDSS1, PLD1, PLD3, PLD2, PLD4, PLD6, PLA2G10, PLA2G3, PLA2G4C, PLA2G4A, PLA2G2D, PLA2G12A, PLA2G5, PLA2G12B, PLA2G2F, PLA2G4D, PLB1, PLA2G4F, JMJD7-PLA2G4B, PLA2G1B, PLAAT3, PLA2G6, PLA2G2C, PLA2G4E, PLA2G2A, PLA2G2E, PLA2G4B, LPCAT2, LPCAT3, LPCAT1, LPCAT4, LYPLA2, PNPLA6, PLA2G15, LGALS13, CLC, LYPLA1, PNPLA7, PNPLA8, ASPG, CLCF1, LCAT, GPCPD1, CHKB, CHKA, PCYT1B, PCYT1A, CHAT, ACHE, BCHE, ETNK1, ETNK2, PHOSPHO1, PCYT2, PEMT, CYP27A1, AKR1A1, AGPS, PAFAH1B1, PAFAH1B3, PAFAH2, PAFAH1B2, PLA2G7, TKFC, ENPP6, DGKZ, DGKI, PTPMT1

Subsystem: Glycerophospholipid metabolism